One subsystem of AGORA2 Escherichia coli DEC1B, a genome-scale metabolic model of Escherichia coli DEC1B, version 2.01: 16 reactions and 18 genes.

1. ATP phosphoribosyltransferase, EC 2.4.2.17
   ATP + 5-Phospho-alpha-D-ribose 1-diphosphate → Diphosphate + 1-(5-Phosphoribosyl)-ATP  (cytosol)
   Genes: 868134.3.2348_1.peg
   MetaNetX MNXR68424

2. phosphoribosyl-ATP pyrophosphatase, EC 3.6.1.31
   H2O + 1-(5-Phosphoribosyl)-ATP → H+ + Diphosphate + 1-(5-Phosphoribosyl)-AMP  (cytosol)
   Genes: 868134.3.2355_5_4.peg
   MetaNetX MNXR4426

3. phosphoribosyl-AMP cyclohydrolase, EC 3.5.4.19
   H2O + 1-(5-Phosphoribosyl)-AMP → 1-(5-Phosphoribosyl)-5-[(5-phosphoribosylamino)methylideneamino]imidazole-4-carboxamide  (cytosol)
   Genes: 868134.3.2355_5_4.peg
   MetaNetX MNXR4424

4. 1-(5-phosphoribosyl)-5-[(5-phosphoribosylamino)methylideneamino)imidazole-4-carboxamide isomerase, EC 5.3.1.16
   1-(5-Phosphoribosyl)-5-[(5-phosphoribosylamino)methylideneamino]imidazole-4-carboxamide ⇌ 5-[(5-phospho-1-deoxyribulos-1-ylamino)methylideneamino]-1-(5-phosphoribosyl)imidazole-4-carboxamide  (cytosol)
   Genes: 868134.3.2353_6.peg
   MetaNetX MNXR4439

5. Imidazole-glycerol-3-phosphate synthase, EC 2.4.2.-
   L-glutamine + 5-[(5-phospho-1-deoxyribulos-1-ylamino)methylideneamino]-1-(5-phosphoribosyl)imidazole-4-carboxamide → 5-Amino-1-(5-Phospho-D-ribosyl)imidazole-4-carboxamide + D-erythro-1-(Imidazol-4-yl)glycerol 3-phosphate + L-glutamate + H+  (cytosol)
   Genes: 868134.3.2352_7.peg
   MetaNetX MNXR31741

6. imidazoleglycerol-phosphate dehydratase, EC 4.2.1.19
   D-erythro-1-(Imidazol-4-yl)glycerol 3-phosphate → H2O + 3-(Imidazol-4-yl)-2-oxopropyl phosphate  (cytosol)
   Genes: 868134.3.2351_11_8.peg
   MetaNetX MNXR3090

7. Histidinol-phosphate aminotransferase (EC 2.6.1.9)
   2-Oxoglutarate + L-Histidinol phosphate ⇌ L-glutamate + 3-(Imidazol-4-yl)-2-oxopropyl phosphate  (cytosol)
   Genes: 868134.3.2350_9.peg
   MetaNetX MNXR31722

8. formimidoylglutamase, EC 3.5.3.8
   N-Formimidoyl-L-glutamate + H2O + H+ → Formamide + L-glutamate  (cytosol)
   Genes: BC88_RS02780
   MetaNetX MNXR33152

9. histidinol-phosphatase, EC 3.1.3.15
   H2O + L-Histidinol phosphate → L-Histidinol + phosphate  (cytosol)
   Genes: 868134.3.2351_11_8.peg
   MetaNetX MNXR2969

10. histidinol dehydrogenase, EC 1.1.1.23
   H2O + L-Histidinol + 2 NAD+ → 3 H+ + L-histidine + 2 NADH  (cytosol)
   Genes: 868134.3.2349_15.peg
   MetaNetX MNXR2968

11. Histidine Decarboxylase, EC 4.1.1.22, 4.1.1.28
   H+ + L-histidine → CO2 + Histamine  (cytosol)
   Genes: WP_001005586.1 or BC88_RS03070
   Rhea 20843; KEGG R01167; MetaNetX MNXR100581

12. L-histidinol:NAD+ oxidoreductase
   L-Histidinol + NAD+ ⇌ H+ + L-Histidinal + NADH  (cytosol)
   Genes: (BC88_RS13195 or WP_001339747.1) or (BC88_RS13195 or WP_001339747.1)
   MetaNetX MNXR58251

13. L-histidinal:NAD+ oxidoreductase
   H2O + L-Histidinal + NAD+ → 2 H+ + L-histidine + NADH  (cytosol)
   Genes: (WP_001339747.1 or BC88_RS13195) or (WP_001339747.1 or BC88_RS13195)
   MetaNetX MNXR59227

14. Imidazole Acetaldeyde Dehydrogenase, EC 1.2.1.3
   H2O + imidazole-4-acetaldehyde + NAD+ → 2 H+ + imidazol-4-ylacetate + NADH  (cytosol)
   Genes: WP_001339902.1 or WP_000153502.1 or WP_001065564.1 or WP_001075697.1
   Rhea 31062; KEGG R04065; MetaNetX MNXR95745

15. iad[c] amidohydrolase, EC 3.5.1.4
   H2O + Indole-3-acetamide → indole-3-acetate + Ammonium  (cytosol)
   Genes: BC88_RS22410
   MetaNetX MNXR81679

16. N-Formyl-L-aspartate amidohydrolase
   H2O + N-Formyl-L-aspartate ⇌ L-aspartate + Formate  (cytosol)
   Genes: BC88_RS14800

Subsystem: Histidine metabolism